One subsystem of blankName (saracardoso/Metabolic_Models), a genome-scale metabolic model of Homo sapiens: 169 reactions and 205 genes (part 2 of 2).

84. MAR01159, EC 6.2.1.3
   5-oxo-12(R)-hydroxy-eicosa-(8E,10E,14Z)-trienoyl-CoA + AMP + PPi → 6,7-dihydro-5-oxo-LTB4 + ATP + CoA  (endoplasmic reticulum)
   Genes: ACSL4 or ACSBG1 or ACSL3 or ACSBG2 or SLC27A2 or ACSL1 or ACSL6 or ACSL5 or MEIKIN
   Evidence: PMID 9784915
   MetaNetX MNXR103874 Closed in the default model.

85. MAR01160, EC 6.2.1.3
   5-oxo-12(R)-hydroxy-eicosa-(8E,10E,14Z)-trienoyl-CoA + AMP + PPi → 6,7-dihydro-5-oxo-LTB4 + ATP + CoA  (peroxisome)
   Genes: ACSL4 or ACSBG1 or ACSL3 or ACSBG2 or SLC27A2 or ACSL1 or ACSL6 or ACSL5 or MEIKIN
   Evidence: PMID 9784915
   MetaNetX MNXR103874 Closed in the default model.

86. MAR01161, EC 1.3.3.6
   5-oxo-12(R)-hydroxy-eicosa-(8E,10E,14Z)-trienoyl-CoA + O2 → 5-oxo-12(R)-hydroxy-eicosa-(2E,8E,10E,14Z)-tetraenoyl-CoA + H2O2  (mitochondria)
   Genes: ACOX3 or ACOX1
   Evidence: PMID 7649996
   MetaNetX MNXR103872

87. MAR01163, EC 4.2.1.17
   5-oxo-12(R)-hydroxy-eicosa-(2E,8E,10E,14Z)-tetraenoyl-CoA + H2O → 3(S),12(R)-dihydroxy-5-oxo-eicosa-(8E,10E,14Z)-trienoyl-CoA  (mitochondria)
   Genes: HADHA and EHHADH and ECHS1
   Evidence: PMID 7649996
   MetaNetX MNXR103876

88. MAR01165, EC 1.1.1.35, 1.1.1.211
   3(S),12(R)-dihydroxy-5-oxo-eicosa-(8E,10E,14Z)-trienoyl-CoA + NAD+ → 3,5-dioxo-12(R)-hydroxy-eicosa-(8E,10E,14Z)-trienoyl-CoA + H+ + NADH  (mitochondria)
   Genes: HSD17B10 and HADHA and HADH
   Evidence: PMID 7649996
   MetaNetX MNXR103877

89. MAR01167, EC 2.3.1.16, 1.1.1.211
   3,5-dioxo-12(R)-hydroxy-eicosa-(8E,10E,14Z)-trienoyl-CoA + CoA → 3-oxo-10(R)-hydroxy-octadeca-(6E,8E,12Z)-trienoyl-CoA + acetyl-CoA  (mitochondria)
   Genes: HADHA and HADHB and ACAA2
   Evidence: PMID 7649996
   MetaNetX MNXR103875

90. MAR01170, EC 3.1.2.2
   3-oxo-10(R)-hydroxy-octadeca-(6E,8E,12Z)-trienoyl-CoA + H2O → 3-oxo-10(R)-hydroxy-octadeca-(6E,8E,12Z)-trienoate + CoA + H+  (mitochondria)
   Genes: ACOT7 or ACOT2 or BAAT or ACOT4 or ACOT1 or ACOT6
   Evidence: PMID 11673457
   MetaNetX MNXR103878

91. MAR01162, EC 1.3.3.6
   5-oxo-12(R)-hydroxy-eicosa-(8E,10E,14Z)-trienoyl-CoA + O2 → 5-oxo-12(R)-hydroxy-eicosa-(2E,8E,10E,14Z)-tetraenoyl-CoA + H2O2  (peroxisome)
   Genes: ACOX3 or ACOX1
   Evidence: PMID 7649996
   MetaNetX MNXR103872

92. MAR01164, EC 4.2.1.17
   5-oxo-12(R)-hydroxy-eicosa-(2E,8E,10E,14Z)-tetraenoyl-CoA + H2O → 3(S),12(R)-dihydroxy-5-oxo-eicosa-(8E,10E,14Z)-trienoyl-CoA  (peroxisome)
   Genes: HADHA and EHHADH and ECI1 and ECI2
   Evidence: PMID 7649996
   MetaNetX MNXR103876

93. MAR01166, EC 1.1.1.35, 1.1.1.211
   3(S),12(R)-dihydroxy-5-oxo-eicosa-(8E,10E,14Z)-trienoyl-CoA + NAD+ → 3,5-dioxo-12(R)-hydroxy-eicosa-(8E,10E,14Z)-trienoyl-CoA + H+ + NADH  (peroxisome)
   Genes: ACAA1 and EHHADH and HSD17B4
   Evidence: PMID 7649996
   MetaNetX MNXR103877

94. MAR01168, EC 2.3.1.16
   3,5-dioxo-12(R)-hydroxy-eicosa-(8E,10E,14Z)-trienoyl-CoA + CoA → 3-oxo-10(R)-hydroxy-octadeca-(6E,8E,12Z)-trienoyl-CoA + acetyl-CoA  (peroxisome)
   Genes: ACAA1 and MYO5B
   Evidence: PMID 7649996
   MetaNetX MNXR103875

95. MAR01171, EC 3.1.2.2
   3-oxo-10(R)-hydroxy-octadeca-(6E,8E,12Z)-trienoyl-CoA + H2O → 3-oxo-10(R)-hydroxy-octadeca-(6E,8E,12Z)-trienoate + CoA + H+  (peroxisome)
   Genes: ACOT7 or ACOT2 or BAAT or ACOT4 or ACOT1 or ACOT6
   Evidence: PMID 11673457
   MetaNetX MNXR103878

96. MAR01186
   5-oxo-(6E)-12-epi-LTB4 ⇌ 5-oxo-12-HETE  (cytosol)
   Evidence: PMID 1326548, 7929234

97. MAR01190, EC 1.1.1.184
   5-oxo-(6E)-12-epi-LTB4 + H+ + NADPH ⇌ 6-trans-12-epi-LTB4 + NADP+  (cytosol)
   Genes: DHRS4 or CBR1 or CBR3
   Evidence: PMID 9694844

98. MAR01191, EC 1.1.1.184
   5-oxo-(6E)-12-epi-LTB4 + H+ + NADPH ⇌ 6-trans-12-epi-LTB4 + NADP+  (mitochondria)
   Genes: DHRS4 or CBR1 or CBR3
   Evidence: PMID 9694844

99. MAR01192, EC 1.1.1.184
   5-oxo-(6E)-12-epi-LTB4 + H+ + NADPH ⇌ 6-trans-12-epi-LTB4 + NADP+  (peroxisome)
   Genes: DHRS4 or CBR1 or CBR3
   Evidence: PMID 9694844

100. MAR01193, EC 1.14.14.1
   5-oxo-(6E)-12-epi-LTB4 + H+ + NADPH ⇌ 6,7-dihydro-5-oxo-12-epi-LTB4 + NADP+  (cytosol)
   Genes: CYP3A43 or CYP2D6 or CYP3A5 or CYP2C18 or CYP2E1 or CYP2J2 or CYP19A1 or CYP1B1 or CYP2C9 or CYP2C8 or CYP1A1 or CYP1A2 or CYP4B1 or CYP2U1 or CYP3A4 or CYP3A7 or CYP2C19 or CYP2S1 or CYP4F11 or CYP4Z1 or CYP4F12 or CYP4X1 or CYP4F8 or CYP2B6 or CYP2F1 or CYP2A13 or CYP2A7 or CYP2A6 or CYP3A7-CYP3A51P
   Evidence: PMID 9694844

101. MAR01197
   6,7-dihydro-12-epi-LTB4 + NADP+ ⇌ 6,7-dihydro-5-oxo-12-epi-LTB4 + H+ + NADPH  (cytosol)

102. MAR01200, EC 6.2.1.3
   5-oxo-12(S)-hydroxy-eicosa-(8E,10E,14Z)-trienoyl-CoA + AMP + PPi ⇌ 6,7-dihydro-5-oxo-12-epi-LTB4 + ATP + CoA  (cytosol)
   Genes: ACSL4 or ACSBG1 or ACSL3 or ACSBG2 or SLC27A2 or ACSL1 or ACSL6 or ACSL5 or MEIKIN
   Evidence: PMID 9784915
   MetaNetX MNXR103884

103. MAR01194, EC 1.14.14.1
   5-oxo-(6E)-12-epi-LTB4 + H+ + NADPH ⇌ 6,7-dihydro-5-oxo-12-epi-LTB4 + NADP+  (mitochondria)
   Genes: CYP3A43 or CYP2D6 or CYP3A5 or CYP2C18 or CYP2E1 or CYP2J2 or CYP19A1 or CYP1B1 or CYP2C9 or CYP2C8 or CYP1A1 or CYP1A2 or CYP4B1 or CYP2U1 or CYP3A4 or CYP3A7 or CYP2C19 or CYP2S1 or CYP4F11 or CYP4Z1 or CYP4F12 or CYP4X1 or CYP4F8 or CYP2B6 or CYP2F1 or CYP2A13 or CYP2A7 or CYP2A6 or CYP3A7-CYP3A51P
   Evidence: PMID 9694844

104. MAR01198
   6,7-dihydro-12-epi-LTB4 + NADP+ ⇌ 6,7-dihydro-5-oxo-12-epi-LTB4 + H+ + NADPH  (mitochondria)

105. MAR01201, EC 6.2.1.3
   5-oxo-12(S)-hydroxy-eicosa-(8E,10E,14Z)-trienoyl-CoA + AMP + PPi ⇌ 6,7-dihydro-5-oxo-12-epi-LTB4 + ATP + CoA  (mitochondria)
   Genes: ACSL4 or ACSBG1 or ACSL3 or ACSBG2 or SLC27A2 or ACSL1 or ACSL6 or ACSL5 or MEIKIN
   Evidence: PMID 9784915
   MetaNetX MNXR103884

106. MAR01195, EC 1.14.14.1
   5-oxo-(6E)-12-epi-LTB4 + H+ + NADPH ⇌ 6,7-dihydro-5-oxo-12-epi-LTB4 + NADP+  (endoplasmic reticulum)
   Genes: CYP3A43 or CYP2D6 or CYP3A5 or CYP2C18 or CYP2E1 or CYP2J2 or CYP19A1 or CYP1B1 or CYP2C9 or CYP2C8 or CYP1A1 or CYP1A2 or CYP4B1 or CYP2U1 or CYP3A4 or CYP3A7 or CYP2C19 or CYP2S1 or CYP4F11 or CYP4Z1 or CYP4F12 or CYP4X1 or CYP4F8 or CYP2B6 or CYP2F1 or CYP2A13 or CYP2A7 or CYP2A6 or CYP3A7-CYP3A51P
   Evidence: PMID 9694844

107. MAR01202, EC 6.2.1.3
   5-oxo-12(S)-hydroxy-eicosa-(8E,10E,14Z)-trienoyl-CoA + AMP + PPi ⇌ 6,7-dihydro-5-oxo-12-epi-LTB4 + ATP + CoA  (endoplasmic reticulum)
   Genes: ACSL4 or ACSBG1 or ACSL3 or ACSBG2 or SLC27A2 or ACSL1 or ACSL6 or ACSL5 or MEIKIN
   Evidence: PMID 9784915
   MetaNetX MNXR103884

108. MAR01196, EC 1.14.14.1
   5-oxo-(6E)-12-epi-LTB4 + H+ + NADPH ⇌ 6,7-dihydro-5-oxo-12-epi-LTB4 + NADP+  (peroxisome)
   Genes: CYP3A43 or CYP2D6 or CYP3A5 or CYP2C18 or CYP2E1 or CYP2J2 or CYP19A1 or CYP1B1 or CYP2C9 or CYP2C8 or CYP1A1 or CYP1A2 or CYP4B1 or CYP2U1 or CYP3A4 or CYP3A7 or CYP2C19 or CYP2S1 or CYP4F11 or CYP4Z1 or CYP4F12 or CYP4X1 or CYP4F8 or CYP2B6 or CYP2F1 or CYP2A13 or CYP2A7 or CYP2A6 or CYP3A7-CYP3A51P
   Evidence: PMID 9694844

109. MAR01199
   6,7-dihydro-12-epi-LTB4 + NADP+ ⇌ 6,7-dihydro-5-oxo-12-epi-LTB4 + H+ + NADPH  (peroxisome)

110. MAR01203, EC 6.2.1.3
   5-oxo-12(S)-hydroxy-eicosa-(8E,10E,14Z)-trienoyl-CoA + AMP + PPi ⇌ 6,7-dihydro-5-oxo-12-epi-LTB4 + ATP + CoA  (peroxisome)
   Genes: ACSL4 or ACSBG1 or ACSL3 or ACSBG2 or SLC27A2 or ACSL1 or ACSL6 or ACSL5 or MEIKIN
   Evidence: PMID 9784915
   MetaNetX MNXR103884

111. MAR01204, EC 1.3.3.6
   5-oxo-12(S)-hydroxy-eicosa-(8E,10E,14Z)-trienoyl-CoA + O2 → 5-oxo-12(S)-hydroxy-eicosa-(2E,8E,10E,14Z)-tetraenoyl-CoA + H2O2  (mitochondria)
   Genes: ACOX3 or ACOX1
   Evidence: PMID 7649996
   MetaNetX MNXR103880

112. MAR01206, EC 4.2.1.17
   5-oxo-12(S)-hydroxy-eicosa-(2E,8E,10E,14Z)-tetraenoyl-CoA + H2O → 3(S),12(S)-dihydroxy-5-oxo-eicosa-(8E,10E,14Z)-trienoyl-CoA  (mitochondria)
   Genes: HADHA and EHHADH and ECHS1
   Evidence: PMID 7649996
   MetaNetX MNXR103883

113. MAR01208, EC 1.1.1.35, 1.1.1.211
   3(S),12(S)-dihydroxy-5-oxo-eicosa-(8E,10E,14Z)-trienoyl-CoA + NAD+ → 3,5-dioxo-12(S)-hydroxy-eicosa-(8E,10E,14Z)-trienoyl-CoA + H+ + NADH  (mitochondria)
   Genes: HSD17B10 and HADHA and HADH
   Evidence: PMID 7649996
   MetaNetX MNXR103879

114. MAR01210, EC 2.3.1.16, 1.1.1.211
   3,5-dioxo-12(S)-hydroxy-eicosa-(8E,10E,14Z)-trienoyl-CoA + CoA → 3-oxo-10(S)-hydroxy-octadeca-(6E,8E,12Z)-trienoyl-CoA + acetyl-CoA  (mitochondria)
   Genes: HADHA and HADHB and ACAA2
   Evidence: PMID 7649996
   MetaNetX MNXR103881

115. MAR01212, EC 3.1.2.2
   3-oxo-10(S)-hydroxy-octadeca-(6E,8E,12Z)-trienoyl-CoA + H2O → 3-oxo-10(S)-hydroxy-octadeca-(6E,8E,12Z)-trienoate + CoA + H+  (mitochondria)
   Genes: ACOT7 or ACOT2 or BAAT or ACOT4 or ACOT1 or ACOT6
   Evidence: PMID 11673457
   MetaNetX MNXR103882

116. MAR01205, EC 1.3.3.6
   5-oxo-12(S)-hydroxy-eicosa-(8E,10E,14Z)-trienoyl-CoA + O2 → 5-oxo-12(S)-hydroxy-eicosa-(2E,8E,10E,14Z)-tetraenoyl-CoA + H2O2  (peroxisome)
   Genes: ACOX3 or ACOX1
   Evidence: PMID 7649996
   MetaNetX MNXR103880

117. MAR01207, EC 4.2.1.17
   5-oxo-12(S)-hydroxy-eicosa-(2E,8E,10E,14Z)-tetraenoyl-CoA + H2O → 3(S),12(S)-dihydroxy-5-oxo-eicosa-(8E,10E,14Z)-trienoyl-CoA  (peroxisome)
   Genes: HADHA and EHHADH and ECI1 and ECI2
   Evidence: PMID 7649996
   MetaNetX MNXR103883

118. MAR01209, EC 1.1.1.35, 1.1.1.211
   3(S),12(S)-dihydroxy-5-oxo-eicosa-(8E,10E,14Z)-trienoyl-CoA + NAD+ → 3,5-dioxo-12(S)-hydroxy-eicosa-(8E,10E,14Z)-trienoyl-CoA + H+ + NADH  (peroxisome)
   Genes: ACAA1 and EHHADH and HSD17B4
   Evidence: PMID 7649996
   MetaNetX MNXR103879

119. MAR01211, EC 2.3.1.16
   3,5-dioxo-12(S)-hydroxy-eicosa-(8E,10E,14Z)-trienoyl-CoA + CoA → 3-oxo-10(S)-hydroxy-octadeca-(6E,8E,12Z)-trienoyl-CoA + acetyl-CoA  (peroxisome)
   Genes: ACAA1 and MYO5B
   Evidence: PMID 7649996
   MetaNetX MNXR103881

120. MAR01213, EC 3.1.2.2
   3-oxo-10(S)-hydroxy-octadeca-(6E,8E,12Z)-trienoyl-CoA + H2O → 3-oxo-10(S)-hydroxy-octadeca-(6E,8E,12Z)-trienoate + CoA + H+  (peroxisome)
   Genes: ACOT7 or ACOT2 or BAAT or ACOT4 or ACOT1 or ACOT6
   Evidence: PMID 11673457
   MetaNetX MNXR103882

121. MAR01245, EC 1.1.1.184
   20-COOH-10,11-dihydro-LTB4 + NADP+ → 20-COOH-LTB4 + H+ + NADPH  (mitochondria)
   Genes: DHRS4 or CBR1 or CBR3
   Evidence: PMID 9862787, 8847485
   MetaNetX MNXR103987

122. MAR01133, EC 1.2.1.3
   20-COOH-LTB4 + 2 H+ + NADH → 20-oxo-LTB4 + H2O + NAD+  (mitochondria)
   Genes: ALDH3A2 or ALDH2 or ALDH1B1 or ALDH9A1 or ALDH7A1
   Evidence: PMID 9799565, 9862787, 11368003
   MetaNetX MNXR103766 Closed in the default model.

123. MAR01247
   20-COOH-LTB4 + CoA + FAD + H2O + NAD+ → 18-COOH-LTB4 + acetyl-CoA + FADH2 + H+ + NADH  (mitochondria)

124. MAR01249, EC 6.2.1.3
   20-COOH-LTB4 + ATP + CoA ⇌ 20-CoA-20-oxo-LTB4 + AMP + PPi  (mitochondria)
   Genes: ACSL4 or ACSBG1 or ACSL3 or ACSBG2 or SLC27A2 or ACSL1 or ACSL6 or ACSL5 or MEIKIN
   Evidence: PMID 9784915
   MetaNetX MNXR103965

125. MAR01253, EC 1.3.3.6
   20-CoA-20-oxo-LTB4 + O2 → (18E)-20-oxo-20-CoA-LTB4 + H2O2  (mitochondria)
   Genes: ACOX3 or ACOX1
   Evidence: PMID 12054595
   MetaNetX MNXR103964

126. MAR01255, EC 4.2.1.17
   (18E)-20-oxo-20-CoA-LTB4 + H2O → 20-CoA-20-oxo-18r-hydroxy-LTB4  (mitochondria)
   Genes: HADHA and EHHADH and ECHS1
   Evidence: PMID 12054595
   MetaNetX MNXR103966

127. MAR01257, EC 1.1.1.35, 1.1.1.211
   20-CoA-20-oxo-18r-hydroxy-LTB4 + NAD+ → 18,20-dioxo-20-CoA-LTB4 + H+ + NADH  (mitochondria)
   Genes: HSD17B10 and HADHA and HADH
   Evidence: PMID 12054595
   MetaNetX MNXR103967

128. MAR01259, EC 2.3.1.16, 1.1.1.211
   18,20-dioxo-20-CoA-LTB4 + CoA → 18-CoA-18-oxo-dinor-LTB4 + acetyl-CoA  (mitochondria)
   Genes: HADHA and HADHB and ACAA2
   Evidence: PMID 12054595
   MetaNetX MNXR103962

129. MAR01261, EC 3.1.2.2
   18-CoA-18-oxo-dinor-LTB4 + H2O → CoA + H+ + omega-carboxy-trinor-LTB4  (mitochondria)
   Genes: ACOT7 or ACOT2 or BAAT or ACOT4 or ACOT1 or ACOT6
   Evidence: PMID 11673457
   MetaNetX MNXR103963

130. MAR01246, EC 1.1.1.184
   20-COOH-10,11-dihydro-LTB4 + NADP+ → 20-COOH-LTB4 + H+ + NADPH  (peroxisome)
   Genes: DHRS4 or CBR1 or CBR3
   Evidence: PMID 9862787, 8847485
   MetaNetX MNXR103987

131. MAR01251, EC 6.2.1.3
   20-COOH-LTB4 + ATP + CoA ⇌ 20-CoA-20-oxo-LTB4 + AMP + PPi  (peroxisome)
   Genes: ACSL4 or ACSBG1 or ACSL3 or ACSBG2 or SLC27A2 or ACSL1 or ACSL6 or ACSL5 or MEIKIN
   Evidence: PMID 9784915
   MetaNetX MNXR103965

132. MAR01254, EC 1.3.3.6
   20-CoA-20-oxo-LTB4 + O2 → (18E)-20-oxo-20-CoA-LTB4 + H2O2  (peroxisome)
   Genes: ACOX3 or ACOX1
   Evidence: PMID 12054595
   MetaNetX MNXR103964

133. MAR01256, EC 4.2.1.17
   (18E)-20-oxo-20-CoA-LTB4 + H2O → 20-CoA-20-oxo-18r-hydroxy-LTB4  (peroxisome)
   Genes: HADHA and EHHADH and ECI1 and ECI2
   Evidence: PMID 12054595
   MetaNetX MNXR103966

134. MAR01258, EC 1.1.1.35, 1.1.1.211
   20-CoA-20-oxo-18r-hydroxy-LTB4 + NAD+ → 18,20-dioxo-20-CoA-LTB4 + H+ + NADH  (peroxisome)
   Genes: ACAA1 and EHHADH and HSD17B4
   Evidence: PMID 12054595
   MetaNetX MNXR103967

135. MAR01260, EC 2.3.1.16
   18,20-dioxo-20-CoA-LTB4 + CoA → 18-CoA-18-oxo-dinor-LTB4 + acetyl-CoA  (peroxisome)
   Genes: ACAA1 and MYO5B
   Evidence: PMID 12054595
   MetaNetX MNXR103962

136. MAR01262, EC 3.1.2.2
   18-CoA-18-oxo-dinor-LTB4 + H2O → CoA + H+ + omega-carboxy-trinor-LTB4  (peroxisome)
   Genes: ACOT7 or ACOT2 or BAAT or ACOT4 or ACOT1 or ACOT6
   Evidence: PMID 11673457
   MetaNetX MNXR103963

137. MAR01250, EC 6.2.1.3
   20-COOH-LTB4 + ATP + CoA → 20-CoA-20-oxo-LTB4 + AMP + PPi  (endoplasmic reticulum)
   Genes: ACSL4 or ACSBG1 or ACSL3 or ACSBG2 or SLC27A2 or ACSL1 or ACSL6 or ACSL5 or MEIKIN
   Evidence: PMID 9784915
   MetaNetX MNXR103965 Closed in the default model.

138. MAR01265, EC 6.2.1.3
   10,11-dihydro-LTB4-CoA + AMP + PPi → 10,11-dihydro-LTB4 + ATP + CoA  (endoplasmic reticulum)
   Genes: ACSL4 or ACSBG1 or ACSL3 or ACSBG2 or SLC27A2 or ACSL1 or ACSL6 or ACSL5 or MEIKIN
   Evidence: PMID 9784915
   MetaNetX MNXR103911 Closed in the default model.

139. MAR01235, EC 1.14.13.30
   10,11-dihydro-LTB4 + H+ + NADPH + O2 → 20-OH-10,11-dihydro-LTB4 + H2O + NADP+  (endoplasmic reticulum)
   Genes: CYP4F11 or CYP4F22 or CYP4F2 or CYP4F8 or CYP4F3
   Evidence: PMID 9862787, 8244977
   MetaNetX MNXR103902 Closed in the default model.

140. MAR01237, EC 1.14.13.30
   20-OH-10,11-dihydro-LTB4 + H+ + NADPH + O2 → 10,11-dihydro-20-dihydroxy-LTB4 + H2O + NADP+  (endoplasmic reticulum)
   Genes: CYP4F11 or CYP4F22 or CYP4F2 or CYP4F8 or CYP4F3
   Evidence: PMID 9862787, 8244977
   MetaNetX MNXR103904

141. MAR01239, EC 1.14.13.30
   10,11-dihydro-20-dihydroxy-LTB4 + H+ + NADPH + O2 → 10,11-dihydro-20-trihydroxy-LTB4 + H2O + NADP+  (endoplasmic reticulum)
   Genes: CYP4F11 or CYP4F22 or CYP4F2 or CYP4F8 or CYP4F3
   Evidence: PMID 9862787, 8244977
   MetaNetX MNXR103903

142. MAR01270, EC 1.3.3.6
   10,11-dihydro-LTB4-CoA + O2 → 5(S),12(R)-dihydroxy-eicosa-2,8-trans-6,14-cis-tetraenoyl-CoA + H2O2  (mitochondria)
   Genes: ACOX3 or ACOX1
   Evidence: PMID 11368003, 9862787
   MetaNetX MNXR103909

143. MAR01272, EC 4.2.1.17
   5(S),12(R)-dihydroxy-eicosa-2,8-trans-6,14-cis-tetraenoyl-CoA + H2O → 3(S),5(S),12(R)-trihydroxy-eicosa-8-trans-6,14-cis-trienoyl-CoA  (mitochondria)
   Genes: HADHA and EHHADH and ECHS1
   Evidence: PMID 11368003, 9862787
   MetaNetX MNXR103912

144. MAR01274, EC 1.1.1.35, 1.1.1.211
   3(S),5(S),12(R)-trihydroxy-eicosa-8-trans-6,14-cis-trienoyl-CoA + NAD+ → 3-oxo-5(S),12(R)-dihydroxy-eicosa-8-trans-6,14-cis-trienoyl-CoA + H+ + NADH  (mitochondria)
   Genes: HSD17B10 and HADHA and HADH
   Evidence: PMID 11368003, 9862787
   MetaNetX MNXR103913

145. MAR01276, EC 2.3.1.16, 1.1.1.211
   3-oxo-5(S),12(R)-dihydroxy-eicosa-8-trans-6,14-cis-trienoyl-CoA + CoA → 3(S),10(R)-OH-octadeca-6-trans-4,12-cis-trienoyl-CoA + acetyl-CoA  (mitochondria)
   Genes: HADHA and HADHB and ACAA2
   Evidence: PMID 9862787, 11368003
   MetaNetX MNXR103907

146. MAR01278, EC 3.1.2.2
   3(S),10(R)-OH-octadeca-6-trans-4,12-cis-trienoyl-CoA + H2O → 3(S),10(R)-OH-octadeca-6-trans-4,12-cis-trienoate + CoA + H+  (mitochondria)
   Genes: ACOT7 or ACOT2 or BAAT or ACOT4 or ACOT1 or ACOT6
   Evidence: PMID 11673457
   MetaNetX MNXR103908

147. MAR01271, EC 1.3.3.6
   10,11-dihydro-LTB4-CoA + O2 → 5(S),12(R)-dihydroxy-eicosa-2,8-trans-6,14-cis-tetraenoyl-CoA + H2O2  (peroxisome)
   Genes: ACOX3 or ACOX1
   Evidence: PMID 11368003, 9862787
   MetaNetX MNXR103909

148. MAR01273, EC 4.2.1.17
   5(S),12(R)-dihydroxy-eicosa-2,8-trans-6,14-cis-tetraenoyl-CoA + H2O → 3(S),5(S),12(R)-trihydroxy-eicosa-8-trans-6,14-cis-trienoyl-CoA  (peroxisome)
   Genes: HADHA and EHHADH and ECI1 and ECI2
   Evidence: PMID 11368003, 9862787
   MetaNetX MNXR103912

149. MAR01275, EC 1.1.1.35, 1.1.1.211
   3(S),5(S),12(R)-trihydroxy-eicosa-8-trans-6,14-cis-trienoyl-CoA + NAD+ → 3-oxo-5(S),12(R)-dihydroxy-eicosa-8-trans-6,14-cis-trienoyl-CoA + H+ + NADH  (peroxisome)
   Genes: ACAA1 and EHHADH and HSD17B4
   Evidence: PMID 11368003, 9862787
   MetaNetX MNXR103913

150. MAR01277, EC 2.3.1.16
   3-oxo-5(S),12(R)-dihydroxy-eicosa-8-trans-6,14-cis-trienoyl-CoA + CoA → 3(S),10(R)-OH-octadeca-6-trans-4,12-cis-trienoyl-CoA + acetyl-CoA  (peroxisome)
   Genes: ACAA1 and MYO5B
   Evidence: PMID 9862787, 11368003
   MetaNetX MNXR103907

151. MAR01279, EC 3.1.2.2
   3(S),10(R)-OH-octadeca-6-trans-4,12-cis-trienoyl-CoA + H2O → 3(S),10(R)-OH-octadeca-6-trans-4,12-cis-trienoate + CoA + H+  (peroxisome)
   Genes: ACOT7 or ACOT2 or BAAT or ACOT4 or ACOT1 or ACOT6
   Evidence: PMID 11673457
   MetaNetX MNXR103908

152. MAR01285
   10,11-dihydro-12-epi-LTB4 → 10,11-dihydro-LTB4  (cytosol)
   Evidence: PMID 9862787, 8244977
   MetaNetX MNXR103899 Closed in the default model.

153. MAR01287, EC 1.14.13.34
   H+ + leukotriene E4 + NADPH + O2 → 20-hydroxy-LTE4 + H2O + NADP+  (peroxisome)
   Evidence: PMID 12054595
   KEGG R04256; MetaNetX MNXR103956, MNXR108763

154. MAR01288, EC 1.1.1.1
   20-hydroxy-LTE4 + NAD+ → 20-oxo-LTE4 + H+ + NADH  (peroxisome)
   Genes: ADHFE1 or ADH6 or ADH1A or ADH7 or ADH1B or ADH5 or ADH4 or ADH1C
   Evidence: PMID 12054595
   MetaNetX MNXR103957

155. MAR01289, EC 1.2.1.3
   20-oxo-LTE4 + H2O + NAD+ → 20-COOH-LTE4 + 2 H+ + NADH  (peroxisome)
   Genes: ALDH3A2 or ALDH2 or ALDH1B1 or ALDH9A1 or ALDH7A1
   Evidence: PMID 12054595
   MetaNetX MNXR103958

156. MAR01290, EC 6.2.1.3
   20-COOH-LTE4-CoA + AMP + PPi ⇌ 20-COOH-LTE4 + ATP + CoA  (peroxisome)
   Genes: ACSL4 or ACSBG1 or ACSL3 or ACSBG2 or SLC27A2 or ACSL1 or ACSL6 or ACSL5 or MEIKIN
   Evidence: PMID 9784915
   MetaNetX MNXR103979

157. MAR01291, EC 1.3.3.6
   20-COOH-LTE4-CoA + O2 → (18E)-20-oxo-20-CoA-LTE4 + H2O2  (peroxisome)
   Genes: ACOX3 or ACOX1
   Evidence: PMID 12054595
   MetaNetX MNXR103978

158. MAR01292, EC 4.2.1.17
   (18E)-20-oxo-20-CoA-LTE4 + H2O → 18(R)-hydroxy-20-oxo-20-CoA-LTE4  (peroxisome)
   Genes: HADHA and EHHADH and ECI1 and ECI2
   Evidence: PMID 12054595
   MetaNetX MNXR103980

159. MAR01293, EC 1.1.1.35, 1.1.1.211
   18(R)-hydroxy-20-oxo-20-CoA-LTE4 + NAD+ → 20-COOH-18-oxo-LTE4-CoA + H+ + NADH  (peroxisome)
   Genes: ACAA1 and EHHADH and HSD17B4
   Evidence: PMID 12054595, 12054595
   MetaNetX MNXR103974

160. MAR01294, EC 2.3.1.16
   20-COOH-18-oxo-LTE4-CoA + CoA → acetyl-CoA + omega-COOH-dinor-LTE4-CoA  (peroxisome)
   Genes: ACAA1 and MYO5B
   Evidence: PMID 12054595
   MetaNetX MNXR103977

161. MAR01295, EC 3.1.2.2
   18-COOH-LTE4 + CoA + H+ ⇌ H2O + omega-COOH-dinor-LTE4-CoA  (peroxisome)
   Genes: ACOT7 or ACOT2 or BAAT or ACOT4 or ACOT1 or ACOT6
   Evidence: PMID 11673457
   MetaNetX MNXR103976

162. MAR01296, EC 1.3.3.6
   O2 + omega-COOH-dinor-LTE4-CoA → 18-COOH-(16E)-dinor-LTE5-CoA + H2O2  (peroxisome)
   Genes: ACAA1 or ACOX3 or ACOX1 or ACOX2
   Evidence: PMID 12054595
   MetaNetX MNXR103981

163. MAR01297, EC 1.3.1.34
   18-COOH-(15E)-dinor-LTE4-CoA + NADP+ ⇌ 18-COOH-(16E)-dinor-LTE5-CoA + H+ + NADPH  (peroxisome)
   Genes: DECR1 or DECR2
   Evidence: PMID 12054595
   MetaNetX MNXR103982

164. MAR01298, EC 5.3.3.8
   16e-18-oxo-18-CoA-dinor-LTE4 ⇌ 18-COOH-(15E)-dinor-LTE4-CoA  (peroxisome)
   Genes: HADHA and EHHADH and ECI1 and ECI2
   Evidence: PMID 12054595

165. MAR01299, EC 4.2.1.17
   16e-18-oxo-18-CoA-dinor-LTE4 + H2O → 16(S)-hydroxy-18-oxo-18-CoA-LTE4  (peroxisome)
   Genes: HADHA and EHHADH and ECI1 and ECI2
   Evidence: PMID 12054595
   MetaNetX MNXR103983

166. MAR01300, EC 1.1.1.35, 1.1.1.211
   16(S)-hydroxy-18-oxo-18-CoA-LTE4 + NAD+ → 16,18-oxo-18-CoA-dinor-LTE4 + H+ + NADH  (peroxisome)
   Genes: ACAA1 and EHHADH and HSD17B4
   Evidence: PMID 12054595, 12054595
   MetaNetX MNXR103975

167. MAR01301, EC 2.3.1.16
   16e-18-oxo-18-CoA-dinor-LTE4 + CoA + H2O → acetyl-CoA + 5 H+ + omega-COOH-tetranor-LTE3-CoA  (peroxisome)
   Genes: ACAA1 and MYO5B

168. MAR01303, EC 1.3.3.6
   3 H+ + O2 + omega-COOH-tetranor-LTE3-CoA → (13E)-tetranor-16-oxo-16-CoA-LTE4 + H2O2  (peroxisome)
   Genes: ACOX3 or ACOX1

169. MAR01304, EC 3.1.2.2
   (13E)-tetranor-16-oxo-16-CoA-LTE4 + H2O → (13E)-tetranor-16-carboxy-LTE4 + CoA + H+  (peroxisome)
   Genes: ACOT7 or ACOT2 or BAAT or ACOT4 or ACOT1 or ACOT6
   Evidence: PMID 11673457
   MetaNetX MNXR103984

Subsystem: Leukotriene metabolism